One subsystem of iML1515_old (hongzhonglu/AlphaGEM), a genome-scale metabolic model of Escherichia coli str. K-12 substr. MG1655: 52 reactions and 103 genes.

- Glycerol 3-phosphate + Ubiquinone-8 -> Ubiquinol-8 + Dihydroxyacetone phosphate in the cytosol. glycerol-3-phosphate dehydrogenase (ubiquinone-8), encoded by (glpC and glpB and glpA) or glpD.
- L-Carnitine + gamma-butyrobetainyl-CoA <-> L-Carnitinyl-CoA + gamma-butyrobetaine in the cytosol. gamma-butyrobetainyl-CoA: carnitine CoA transferase (EC 2.8.3.21), encoded by caiB.
- L-Carnitine + crotonobetainyl-CoA <-> L-Carnitinyl-CoA + crotonobetaine in the cytosol. crotonobetainyl-CoA: carnitine CoA transferase (EC 2.8.3.21), encoded by caiB.
- L-Carnitinyl-CoA <-> crotonobetainyl-CoA + H2O in the cytosol. Carnityl-CoA dehydratse (EC 4.2.1.149), encoded by caiD.
- L-Carnitinyl-CoA <-> D-carnitinyl-CoA in the cytosol. carnitine-CoA racemase (EC 5.1.1), encoded by caiD.
- ATP + CoA + crotonobetaine -> ADP + crotonobetainyl-CoA + Phosphate in the cytosol. Crotonobetaine-CoA Ligase, encoded by caiC.
- Oxidized thioredoxin + NADPH + H+ -> NADP+ + Reduced thioredoxin in the cytosol. thioredoxin reductase (NADPH) (EC 1.6.4.5, 1.8.1.9), encoded by (trxB and trxA) or (trxC and trxB).
- NADPH + NAD+ -> NADH + NADP+ in the cytosol. NAD transhydrogenase (EC 1.6.1.1, 1.6.1.2, 1.6.1.3), encoded by sthA.
- NADH + Ubiquinone-8 + H+ -> Ubiquinol-8 + NAD+ in the cytosol. NADH dehydrogenase (ubiquinone-8 ), encoded by ndh or kefF or yieF or wrbA.
- NADP+ [cytosol] + 2 H+ [periplasm] + NADH [cytosol] -> NADPH [cytosol] + 2 H+ [cytosol] + NAD+ [cytosol]. NAD(P) transhydrogenase (periplasm) (EC 1.6.1.1), encoded by pntB and pntA.
- 0.5 O2 [cytosol] + Ubiquinol-8 [cytosol] + 2 H+ [cytosol] -> H2O [cytosol] + 2 H+ [periplasm] + Ubiquinone-8 [cytosol]. cytochrome oxidase bd (ubiquinol-8: 2 protons) (periplasm), encoded by (appC and appB) or (cydB and cydA and cydX).
- 4 H+ [periplasm] + ADP [cytosol] + Phosphate [cytosol] <-> H2O [cytosol] + ATP [cytosol] + 3 H+ [cytosol]. ATP synthase (four protons for one ATP) (periplasm) (EC 3.6.3.14), encoded by (atpI and (atpC and atpG and atpH and atpA and atpD) and (atpB and atpF and atpE)) or ((atpC and atpG and atpH and atpA and atpD) and (atpB and atpF and atpE)).
- D-Glucose [periplasm] + H2O [periplasm] + Ubiquinone-8 [cytosol] -> D-Gluconate [periplasm] + H+ [periplasm] + Ubiquinol-8 [cytosol]. Glucose dehydrogenase (ubiquinone-8 as acceptor) (periplasm), encoded by gcd or yliI.
- Diphosphate + ATP -> Inorganic triphosphate + ADP in the cytosol. polyphosphate kinase, encoded by ppk.
- L-Lactate + Ubiquinone-8 -> Ubiquinol-8 + Pyruvate in the cytosol. L-Lactate dehydrogenase (ubiquinone) (EC 1.1.2.3), encoded by (ykgG and ykgE and ykgF) or lldD.
- H2O + Pyruvate + Ubiquinone-8 -> Ubiquinol-8 + Acetate + CO2 in the cytosol. pyruvate oxidase, encoded by poxB.
- NADPH + Ubiquinone-8 + H+ -> Ubiquinol-8 + NADP+ in the cytosol. NADPH Quinone Reductase (Ubiquinone-8), encoded by mdaB.
- Phosphate + ATP -> Diphosphate + ADP in the cytosol. polyphosphate kinase, encoded by ppk.
- Nitrate [cytosol] + Ubiquinol-8 [cytosol] + 2 H+ [cytosol] -> H2O [cytosol] + 2 H+ [periplasm] + Ubiquinone-8 [cytosol] + Nitrite [cytosol]. Nitrate reductase (Ubiquinol-8) (periplasm), encoded by (narY and narZ and narW and narV) or (narG and narI and narJ and narH).
- 5 H+ + 3 NADH + Nitrite -> 2 H2O + 3 NAD+ + Ammonium in the cytosol. nitrite Reductase (NADH) (EC 1.7.1.15, 1.7.1.4), encoded by nirD and nirB.
- D-Lactate + Ubiquinone-8 -> Ubiquinol-8 + Pyruvate in the cytosol. D-lactate dehydrogenase, encoded by dld.
- 2 O2 + Ubiquinol-8 -> 2 Superoxide anion + 2 H+ + Ubiquinone-8 in the cytosol. quinol monooxygenase (Ubiquinol-8), encoded by ygiN.
- H2 [cytosol] + Ubiquinone-8 [cytosol] + 2 H+ [cytosol] -> Ubiquinol-8 [cytosol] + 2 H+ [periplasm]. hydrogenase (ubiquinone-8: 2 protons) (periplasm), encoded by (hyaB and hyaC and hyaA) or (hybC and hybO and hybA and hybB) or (hycD and hycC and hycB and hycF and hycE and hycG).
- 0.5 O2 [cytosol] + Ubiquinol-8 [cytosol] + 4 H+ [cytosol] -> H2O [cytosol] + 4 H+ [periplasm] + Ubiquinone-8 [cytosol]. cytochrome oxidase bo3 (ubiquinol-8: 4 protons) (periplasm), encoded by cyoA and cyoB and cyoD and cyoC.
- Succinate + Ubiquinone-8 -> Ubiquinol-8 + Fumarate in the cytosol. succinate dehydrogenase (irreversible), encoded by sdhC and sdhD and sdhA and sdhB.
- 4 H+ [cytosol] + NADH [cytosol] + Ubiquinone-8 [cytosol] -> 3 H+ [periplasm] + Ubiquinol-8 [cytosol] + NAD+ [cytosol]. NADH dehydrogenase (ubiquinone-8 & 3 protons) (periplasm) (EC 1.6.5.3), encoded by nuoK and nuoM and nuoF and nuoH and nuoL and nuoA and nuoN and nuoB and nuoG and nuoI and nuoC and nuoJ and nuoE.
- ATP + CoA + D-Carnitine -> D-carnitinyl-CoA + ADP + Phosphate in the cytosol. D-Carnitine-CoA Ligase, encoded by caiC.
- L-Carnitine + ATP + CoA -> L-Carnitinyl-CoA + ADP + Phosphate in the cytosol. Carnitine-CoA Ligase, encoded by caiC.
- Formate [periplasm] + 2 H+ [cytosol] + Ubiquinone-8 [cytosol] -> H+ [periplasm] + CO2 [periplasm] + Ubiquinol-8 [cytosol]. formate dehydrogenase (quinone-8) (periplasm), encoded by (fdoH and fdoG and fdoI) or (fdnG and fdnI and fdnH).
- Glycerol 3-phosphate + 2-Demethylmenaquinone 8 -> Dihydroxyacetone phosphate + 2-Demethylmenaquinol 8 in the cytosol. glycerol-3-phosphate dehydrogenase (demethylmenaquinone-8) (EC 1.1.99.5), encoded by glpC and glpB and glpA.
- Dimethyl sulfoxide + 2-Demethylmenaquinol 8 -> H2O + Dimethyl sulfide + 2-Demethylmenaquinone 8 in the cytosol. Dimethyl sulfoxide reductase (Demethylmenaquinol 8), encoded by dmsB and dmsC and dmsA.
- NADH + H+ + 2-Demethylmenaquinone 8 -> NAD+ + 2-Demethylmenaquinol 8 in the cytosol. NADH dehydrogenase (demethylmenaquinone-8 & 0 protons), encoded by ndh or wrbA or kefF or yieF.
- 2-Demethylmenaquinol 8 + H+ + Trimethylamine N-oxide -> H2O + 2-Demethylmenaquinone 8 + trimethylamine in the cytosol. Trimethylamine N-oxide reductase (demethylmenaquinol 8), encoded by dmsB and dmsC and dmsA.
- NADPH + H+ + 2-Demethylmenaquinone 8 -> NADP+ + 2-Demethylmenaquinol 8 in the cytosol. NADPH Quinone Reductase (2-Demethylmenaquinone-8), encoded by mdaB.
- H+ [periplasm] + Trimethylamine N-oxide [periplasm] + 2-Demethylmenaquinol 8 [cytosol] -> 2-Demethylmenaquinone 8 [cytosol] + trimethylamine [periplasm] + H2O [periplasm]. Trimethylamine N-oxide reductase (demethylmenaquinol 8) (periplasm), encoded by (torA and torC) or (torZ and torY).
- H2 [cytosol] + 2 H+ [cytosol] + 2-Demethylmenaquinone 8 [cytosol] -> 2-Demethylmenaquinol 8 [cytosol] + 2 H+ [periplasm]. Hydrogenase (Demethylmenaquinone-8: 2 protons) (periplasm) (EC 1.18.99.1), encoded by (hyaB and hyaC and hyaA) or (hybC and hybO and hybA and hybB).
- Dimethyl sulfoxide [periplasm] + 2-Demethylmenaquinol 8 [cytosol] -> Dimethyl sulfide [periplasm] + 2-Demethylmenaquinone 8 [cytosol] + H2O [periplasm]. Dimethyl sulfoxide reductase (Demethylmenaquinol 8) (periplasm), encoded by torZ and torY.
- 2-Demethylmenaquinone 8 [cytosol] + 4 H+ [cytosol] + NADH [cytosol] -> 3 H+ [periplasm] + 2-Demethylmenaquinol 8 [cytosol] + NAD+ [cytosol]. NADH dehydrogenase (demethylmenaquinone-8 & 3 protons) (periplasm) (EC 1.6.5.3), encoded by nuoK and nuoM and nuoF and nuoH and nuoL and nuoA and nuoN and nuoB and nuoG and nuoI and nuoC and nuoJ and nuoE.
- NADH + Menaquinone 8 + H+ -> NAD+ + Menaquinol 8 in the cytosol. NADH dehydrogenase (menaquinone-8 & 0 protons), encoded by ndh or yieF or kefF or wrbA.
- Dimethyl sulfoxide + Menaquinol 8 -> Dimethyl sulfide + H2O + Menaquinone 8 in the cytosol. Dimethyl sulfoxide reductase (Menaquinol 8), encoded by (ynfG and ynfH and ynfF and ynfE) or (dmsB and dmsC and dmsA).
- Glycerol 3-phosphate + Menaquinone 8 -> Dihydroxyacetone phosphate + Menaquinol 8 in the cytosol. glycerol-3-phosphate dehydrogenase (menaquinone-8), encoded by glpC and glpB and glpA.
- H+ + Trimethylamine N-oxide + Menaquinol 8 -> H2O + Menaquinone 8 + trimethylamine in the cytosol. Trimethylamine N-oxide reductase (menaquinol 8), encoded by (dmsB and dmsC and dmsA) or (ynfG and ynfH and ynfF and ynfE).
- H2 [cytosol] + Menaquinone 8 [cytosol] + 2 H+ [cytosol] -> Menaquinol 8 [cytosol] + 2 H+ [periplasm]. Hydrogenase (menaquinone8: 2 protons) (periplasm), encoded by (hyaB and hyaC and hyaA) or (hybC and hybO and hybA and hybB).
- Nitrate [cytosol] + Menaquinol 8 [cytosol] + 2 H+ [cytosol] -> H2O [cytosol] + Menaquinone 8 [cytosol] + 2 H+ [periplasm] + Nitrite [cytosol]. Nitrate reductase (Menaquinol-8) (periplasm), encoded by (narY and narZ and narW and narV) or (narG and narI and narJ and narH).
- Menaquinone 8 + L-Lactate -> Pyruvate + Menaquinol 8 in the cytosol. L-Lactate dehydrogenase (menaquinone) (EC 1.1.2.3), encoded by (ykgE and ykgG and ykgF) or lldD.
- H+ [periplasm] + Trimethylamine N-oxide [periplasm] + Menaquinol 8 [cytosol] -> Menaquinone 8 [cytosol] + trimethylamine [periplasm] + H2O [periplasm]. Trimethylamine N-oxide reductase (menaquinol 8) (periplasm), encoded by (torA and torC) or (torZ and torY).
- Menaquinone 8 + NADPH + H+ -> NADP+ + Menaquinol 8 in the cytosol. NADPH Quinone Reductase (Menaquinone-8), encoded by mdaB.
- Dimethyl sulfoxide [periplasm] + Menaquinol 8 [cytosol] -> Dimethyl sulfide [periplasm] + Menaquinone 8 [cytosol] + H2O [periplasm]. Dimethyl sulfoxide reductase (Menaquinol 8) (periplasm), encoded by torZ and torY.
- Menaquinone 8 [cytosol] + 4 H+ [cytosol] + NADH [cytosol] -> 3 H+ [periplasm] + NAD+ [cytosol] + Menaquinol 8 [cytosol]. NADH dehydrogenase (menaquinone-8 & 3 protons) (periplasm) (EC 1.6.5.3), encoded by nuoK and nuoM and nuoF and nuoH and nuoL and nuoA and nuoN and nuoB and nuoG and nuoI and nuoC and nuoJ and nuoE.
- 0.5 O2 [cytosol] + 2 H+ [cytosol] + Menaquinol 8 [cytosol] -> H2O [cytosol] + Menaquinone 8 [cytosol] + 2 H+ [periplasm]. cytochrome oxidase bd (menaquinol-8: 2 protons) (periplasm), encoded by appC and appB.
- Menaquinone 8 [cytosol] + Formate [periplasm] + 2 H+ [cytosol] -> H+ [periplasm] + CO2 [periplasm] + Menaquinol 8 [cytosol]. Formate Dehydrogenase (menaquinone-8) (periplasm), encoded by (fdnG and fdnI and fdnH) or (fdoH and fdoG and fdoI).
- 2 O2 + Menaquinol 8 -> Menaquinone 8 + 2 H+ + 2 Superoxide anion in the cytosol. quinol monooxygenase (menaquinol 8), encoded by ygiN.

Subsystem: Oxidative Phosphorylation